One subsystem of AGORA2 Campylobacter jejuni subsp jejuni 53161, a genome-scale metabolic model of Campylobacter jejuni subsp jejuni 53161, version 2.01: 8 reactions and 11 genes.

1. gluconate 2-dehydrogenase (acceptor), EC 1.1.99.3
   FAD + D-gluconate → 2-Dehydro-D-gluconate + FADH2  (cytosol)
   Genes: CJE14_RS02095

2. Sedoheptulose 1,7-bisphosphate D-glyceraldehyde-3-phosphate-lyase, EC 4.1.2.13
   Sedoheptulose 1,7-bisphosphate ⇌ Dihydroxyacetone phosphate + D-Erythrose 4-phosphate  (cytosol)
   Genes: CJE14_RS01420

3. Transaldolase, EC 2.2.1.2
   Glyceraldehyde 3-phosphate + Sedoheptulose 7-phosphate ⇌ D-Erythrose 4-phosphate + D-Fructose 6-phosphate  (cytosol)
   Genes: 889220.3.160_41.peg

4. Transketolase, EC 2.2.1.1
   D-Erythrose 4-phosphate + D-xylulose 5-phosphate(2-) ⇌ D-Fructose 6-phosphate + Glyceraldehyde 3-phosphate  (cytosol)
   Genes: 889220.3.1530_42.peg

5. D-xylulose-5-phosphate:thiamin diphosphate glycolaldehydetransferase
   H+ + Thiamine diphosphate + D-xylulose 5-phosphate(2-) ⇌ alpha,beta-Dihydroxyethyl-ThDP + Glyceraldehyde 3-phosphate  (cytosol)
   Genes: WP_002859427.1

6. Transketolase, EC 2.2.1.1
   alpha-D-Ribose 5-phosphate + D-xylulose 5-phosphate(2-) ⇌ Glyceraldehyde 3-phosphate + Sedoheptulose 7-phosphate  (cytosol)
   Genes: 889220.3.1530_42.peg

7. Phosphoribosylpyrophosphate Synthetase, EC 2.7.6.1
   ATP + alpha-D-Ribose 5-phosphate ⇌ AMP + H+ + 5-Phospho-alpha-D-ribose 1-diphosphate  (cytosol)
   Genes: CJE14_RS00365 or WP_002853293.1

8. Ribulose 5-Phosphate 3-Epimerase, EC 5.1.3.1
   D-ribulose 5-phosphate(2-) ⇌ D-xylulose 5-phosphate(2-)  (cytosol)
   Genes: (WP_002859889.1 or CJE14_RS06585) or (WP_002858190.1 or CJE14_RS05805)

Genes: CJE14_RS02095, CJE14_RS01420, CJE14_RS00365, WP_002853293.1, WP_002859889.1, CJE14_RS06585, WP_002858190.1, CJE14_RS05805, 889220.3.160_41.peg, WP_002859427.1, 889220.3.1530_42.peg

Subsystem: Pentose phosphate pathway